Ubiquinone and other terpenoid-quinone biosynthesis in Yersinia enterocolitica subsp enterocolitica 8081
Subsystem of AGORA2 Yersinia enterocolitica subsp enterocolitica 8081, a genome-scale metabolic model of Yersinia enterocolitica subsp enterocolitica 8081, version 2.01. It holds 23 reactions and 19 genes.

1. oxidoreductase, EC 1.14.13.-
   2-Octaprenyl-3-methyl-6-methoxy-1,4-benzoquinone + NADPH + O2 -> H2O + NADP+ + 2-Octaprenyl-3-methyl-5-hydroxy-6-methoxy-1,4-benzoquinone  (cytosol)
   Genes: 393305.7.3178_16.peg

2. 3-demethylubiquinone-9 3-o-methyltransferase, EC 2.1.1.64
   S-Adenosyl-L-methionine + 2-Octaprenyl-3-methyl-5-hydroxy-6-methoxy-1,4-benzoquinone <-> S-Adenosyl-L-homocysteine + Ubiquinone-8  (cytosol)
   Genes: 393305.7.1515_11.peg or 393305.7.1515_11.peg

3. S-adenosylmethione:2-demthylmenaquinone methyltransferase (menaquinone 8)
   2-Demethylmenaquinone 8 + S-Adenosyl-L-methionine <-> S-Adenosyl-L-homocysteine + H+ + Menaquinone 8  (cytosol)
   Genes: 393305.7.348.peg

4. S-adenosylmethione:2-demthylmenaquinole methyltransferase (menaquinone 8), EC 2.1.1.163
   2-Demethylmenaquinol 8 + S-Adenosyl-L-methionine -> S-Adenosyl-L-homocysteine + H+ + Menaquinol 8  (cytosol)
   Genes: 393305.7.peg.348

5. Chorismate pyruvate lyase, EC 4.1.3.40
   chorismate -> 4-hydroxybenzoate + Pyruvate  (cytosol)
   Genes: 393305.7.4110_1.peg

6. Hydroxybenzoate octaprenyltransferase, EC 2.5.1.39
   4-hydroxybenzoate + all-trans-Octaprenyl diphosphate -> 3-Octaprenyl-4-hydroxybenzoate + Diphosphate  (cytosol)
   Genes: 393305.7.4109_4.peg

7. Octaprenyl-hydroxybenzoate decarboxylase, EC 4.1.1.-
   3-Octaprenyl-4-hydroxybenzoate + H+ -> 2-Octaprenylphenol + CO2  (cytosol)
   Genes: 393305.7.357_6.peg

8. 2-Octaprenylphenol hydroxylase
   2-Octaprenylphenol + 0.5 O2 -> 2-Octaprenyl-6-hydroxyphenol  (cytosol)
   Genes: 393305.7.peg.350

9. 2-octaprenyl-6-hydroxyphenol methylase, EC 2.1.1.222, 2.1.1.64
   2-Octaprenyl-6-hydroxyphenol + S-Adenosyl-L-methionine -> 2-Octaprenyl-6-methoxyphenol + S-Adenosyl-L-homocysteine + H+  (cytosol)
   Genes: 393305.7.1515_11.peg or 393305.7.1515_11.peg

10. 2-octaprenyl-6-methoxyphenol hydroxylase, EC 1.14.13.-
   2-Octaprenyl-6-methoxyphenol + O2 -> 2-Octaprenyl-6-methoxy-1,4-benzoquinone + H2O  (cytosol)
   Genes: 393305.7.3606.peg

11. 2-octaprenyl-6-methoxyphenol hydroxylase (anaerobic), EC 1.14.13.-
   2-Octaprenyl-6-methoxyphenol + 2 ATP + 3 H2O + NAD+ -> 2-Octaprenyl-6-methoxy-1,4-benzoquinol + 2 ADP + 3 H+ + NADH + 2 phosphate  (cytosol)

12. 2-Octaprenyl-6-methoxy-benzoquinol methylase, EC 2.1.1.201
   2-Octaprenyl-6-methoxy-1,4-benzoquinol + S-Adenosyl-L-methionine -> 2-Octaprenyl-3-methyl-6-methoxy- 1,4-benzoquinol + S-Adenosyl-L-homocysteine + H+  (cytosol)
   Genes: 393305.7.peg.348

13. 2-Octaprenyl-3-methyl-6-methoxy-1,4-benzoquinol hydroxylase (anaerobic), EC 1.14.13.-
   2-Octaprenyl-3-methyl-6-methoxy- 1,4-benzoquinol + 2 ATP + 3 H2O + NAD+ -> 2-Octaprenyl-3-methyl-5-hydroxy-6-methoxy-1,4-benzoquinol + 2 ADP + 3 H+ + NADH + 2 phosphate  (cytosol)

14. 3-Dimethylubiquinonol 3-methyltransferase, EC 2.1.1.64
   2-Octaprenyl-3-methyl-5-hydroxy-6-methoxy-1,4-benzoquinol + S-Adenosyl-L-methionine -> S-Adenosyl-L-homocysteine + H+ + Ubiquinol-8  (cytosol)
   Genes: 393305.7.peg.1515

15. isochorismate synthase, EC 5.4.99.6
   chorismate <-> Isochorismate  (cytosol)
   Genes: 393305.7.1493.peg

16. 2-succinyl-5-enolpyruvyl-6-hydroxy-3-cyclohexene-1-carboxylic-acid synthase, EC 2.2.1.9
   2-Oxoglutarate + H+ + Isochorismate -> 2-Succinyl-5-enolpyruvyl-6-hydroxy-3-cyclohexene-1-carboxylate + CO2  (cytosol)
   Genes: 393305.7.1495.peg

17. 2-succinyl-6-hydroxy-2,4-cyclohexadiene-1-carboxylate synthase, EC 4.2.99.20
   2-Succinyl-5-enolpyruvyl-6-hydroxy-3-cyclohexene-1-carboxylate -> 2-Succinyl-6-hydroxy-2,4-cyclohexadiene-1-carboxylate + Pyruvate  (cytosol)
   Genes: 393305.7.1496.peg

18. O-succinylbenzoate-CoA synthase, EC 4.2.1.-
   2-Succinyl-6-hydroxy-2,4-cyclohexadiene-1-carboxylate -> H2O + o-Succinylbenzoate  (cytosol)
   Genes: 393305.7.1498.peg

19. o-succinylbenzoate-CoA ligase, EC 6.2.1.26
   ATP + CoA + o-Succinylbenzoate -> AMP + Diphosphate + O-Succinylbenzoyl-CoA  (cytosol)
   Genes: 393305.7.1499.peg

20. 1,4-dihydroxy-2-naphthoyl-CoA synthase
   H+ + O-Succinylbenzoyl-CoA -> 1,4-Dihydroxy-2-naphthoyl-CoA + H2O  (cytosol)
   Genes: 393305.7.peg.1497

21. 1,4-dihydroxy-2-naphthoyl-CoA hydrolase
   1,4-Dihydroxy-2-naphthoyl-CoA + H2O -> CoA + 1,4-Dihydroxy-2-naphthoate + H+  (cytosol)
   Genes: 393305.7.2338.peg

22. 1,4-dihydroxy-2-naphthoate octaprenyltransferase
   1,4-Dihydroxy-2-naphthoate + all-trans-Octaprenyl diphosphate -> 2-Demethylmenaquinone 8 + CO2 + H+ + Diphosphate  (cytosol)
   Genes: 393305.7.193.peg

23. naphthoate synthase, EC 4.1.3.36
   O-Succinylbenzoyl-CoA -> CoA + 1,4-Dihydroxy-2-naphthoate  (cytosol)
   Genes: 393305.7.1497.peg

Genes: 393305.7.3178_16.peg, 393305.7.3606.peg, 393305.7.peg.348, 393305.7.348.peg, 393305.7.4110_1.peg, 393305.7.193.peg, 393305.7.peg.1497, 393305.7.peg.1515, 393305.7.1515_11.peg, 393305.7.4109_4.peg, 393305.7.1493.peg, 393305.7.2338.peg, 393305.7.1497.peg, 393305.7.357_6.peg, 393305.7.peg.350, 393305.7.1495.peg, 393305.7.1496.peg, 393305.7.1499.peg, 393305.7.1498.peg